# De Novo Triacylglycerol Biosynthesis TG(20:3(8Z,11Z,14Z)/20:3(8Z,11Z,14Z)/22:2(13Z,16Z)) (SMP0035126, PW036028)

Organism: Homo sapiens
Category: Metabolic

## Summary
A triglyceride (TG, triacylglycerol, TAG, or triacylglyceride) is an ester derived from glycerol and three fatty acids. Triglycerides are the main constituents of body fat in humans and other animals, as well as vegetable fat. They are also present in the blood to enable the bidirectional transference of adipose fat and blood glucose from the liver, and are a major component of human skin oils. (Wikipedia) De novo biosynthesis of triglycerides is also known as the phosphatidic acid pathway, and it is mainly associated with the liver and adipose tissue. All membrane-localized enzymes are coloured dark green in the image. First, dihydroxyacetone phosphate (or glycerone phosphate) from glycolysis is used by the cytosolic enzyme glycerol-3-phosphate dehydrogenase [NAD(+)] to synthesize sn-glycerol 3-phosphate. Second, the mitochondrial outer membrane enzyme glycerol-3-phosphate acyltransferase esterifies an acyl-group to the sn-1 position of sn-glycerol 3-phosphate to form 1-acyl-sn-glycerol 3-phosphate (lysophosphatidic acid or LPA). The next three steps are localized to the endoplasmic reticulum membrane. The enzyme 1-acyl-sn-glycerol-3-phosphate acyltransferase converts LPA into phosphatidic acid (1,2-diacyl-sn-glycerol 3-phosphate) by esterifying an acyl-group to the sn-2 position of the glycerol backbone. Next, magnesium-dependent phosphatidate phosphatase catalyzes the conversion of phosphatidic acid into diacylglycerol. Last, the enzyme diacylglycerol O-acyltransferase synthesizes triacylglycerol from diacylglycerol and a fatty acyl-CoA.

## Proteins
Glycerol-3-phosphate acyltransferase 1, mitochondrial (GPAM, Q9HCL2); Glycerol-3-phosphate dehydrogenase [NAD(+)], cytoplasmic (GPD1, P21695); 1-acyl-sn-glycerol-3-phosphate acyltransferase alpha (AGPAT1, Q99943); Diacylglycerol O-acyltransferase 1 (DGAT1, O75907); Phosphatidate phosphatase LPIN1 (LPIN1, Q14693)

## Metabolites
Coenzyme A; DG(20:3(8Z,11Z,14Z)/20:3(8Z,11Z,14Z)/0:0); Dihomo-gamma-Linolenoyl-CoA; Dihydroxyacetone phosphate; Docosadienoyl-CoA; Glycerol 3-phosphate; Hydrogen Ion; LPA(20:3(8Z,11Z,14Z)/0:0); NAD; NADH; PA(20:3(8Z,11Z,14Z)/20:3(8Z,11Z,14Z)); Phosphate; TG(20:3(8Z,11Z,14Z)/20:3(8Z,11Z,14Z)/22:2(13Z,16Z)); Water

## Reactions and transport
1. NADH + Dihydroxyacetone phosphate + Hydrogen Ion => NAD + Glycerol 3-phosphate; enzyme: Glycerol-3-phosphate dehydrogenase [NAD(+)], cytoplasmic (GPD1)
2. Dihomo-gamma-Linolenoyl-CoA + Glycerol 3-phosphate => Coenzyme A + LPA(20:3(8Z,11Z,14Z)/0:0); enzyme: Glycerol-3-phosphate acyltransferase 1, mitochondrial (GPAM)
3. Dihomo-gamma-Linolenoyl-CoA + LPA(20:3(8Z,11Z,14Z)/0:0) => Coenzyme A + PA(20:3(8Z,11Z,14Z)/20:3(8Z,11Z,14Z)); enzyme: 1-acyl-sn-glycerol-3-phosphate acyltransferase alpha (AGPAT1)
4. Water + PA(20:3(8Z,11Z,14Z)/20:3(8Z,11Z,14Z)) => DG(20:3(8Z,11Z,14Z)/20:3(8Z,11Z,14Z)/0:0) + Phosphate; enzyme: Phosphatidate phosphatase LPIN1 (LPIN1)
5. DG(20:3(8Z,11Z,14Z)/20:3(8Z,11Z,14Z)/0:0) + Docosadienoyl-CoA => Coenzyme A + TG(20:3(8Z,11Z,14Z)/20:3(8Z,11Z,14Z)/22:2(13Z,16Z)); enzyme: Diacylglycerol O-acyltransferase 1 (DGAT1)

## Linked pathways
Glycolysis via Dihydroxyacetone phosphate

## References
PMID 18238778, PMID 21873652, PMID 16214399, PMID 8944226, PMID 24549054, PMID 7772607, PMID 14702039, PMID 17974005